Ubiquinone and other terpenoid-quinone biosynthesis in an organism or community that the file does not name
Subsystem of Bdellovibrionota (hariszaf/metabolic_toy_model), a genome-scale metabolic model of an organism or community that the file does not name. It holds 6 reactions and 7 genes.
The model file names no subsystems; reactions are grouped by the subsystem or pathway that their identifiers have in BiGG, VMH, KEGG or MetaCyc, so a group may be only a fragment of its pathway.

- S-Adenosyl-L-methionine + 2-Octaprenyl-6-methoxy-1,4-benzoquinone → S-Adenosyl-homocysteine + H+ + 2-Octaprenyl-3-methyl-6-methoxy-1,4-benzoquinone in the cytosol. rxn03397_c0 (EC 2.1.1.201), encoded by ENSB:UUXC6tjfbLLY1kx.
- 2-Oxoglutarate + L-Tyrosine ⇌ L-Glutamate + p-hydroxyphenylpyruvate in the cytosol. L-Tyrosine:2-oxoglutarate aminotransferase (EC 2.6.1.1, 2.6.1.5, 2.6.1.57), encoded by ENSB:v0lNWpsLiqwxN_B or ENSB:A84wwXlo-TN1-Jx.
- O2 + p-hydroxyphenylpyruvate → CO2 + Homogentisate in the cytosol. 4-Hydroxyphenylpyruvate:oxygen oxidoreductase (hydroxylating,decarboxylating) (EC 1.13.11.27), encoded by ENSB:ZasFO5qlu6fFL8G.
- H+ + Succinylbenzoyl-CoA → H2O + 1,4-Dihydroxy-2-naphthoyl-CoA in the cytosol. 4-(2-carboxyphenyl)-4-oxobutanoyl-CoA dehydratase (cyclizing) (EC 4.1.3.36), encoded by ENSB:STdKbkrwc4Dmub5.
- Chorismate ⇌ Isochorismate in the cytosol. Chorismate hydroxymutase (EC 5.4.4.2, 5.4.99.6), encoded by ENSB:stnYL6YhLPQ0K8r or ENSB:stnYL6YhLPQ0K8r.
- 2-Oxoglutarate + H+ + Isochorismate → CO2 + 2-Succinyl-5-enolpyruvyl-6-hydroxy-3-cyclohexene-1-carboxylate in the cytosol. 2-succinyl-5-enolpyruvyl-6-hydroxy-3-cyclohexene-1-carboxylate synthase (EC 2.2.1.9), encoded by ENSB:CnhKNzojl3env-S.

Genes: ENSB:UUXC6tjfbLLY1kx, ENSB:v0lNWpsLiqwxN_B, ENSB:A84wwXlo-TN1-Jx, ENSB:ZasFO5qlu6fFL8G, ENSB:CnhKNzojl3env-S, ENSB:STdKbkrwc4Dmub5, ENSB:stnYL6YhLPQ0K8r